Valine, leucine and isoleucine degradation in Mycoplasma mycoides subsp. mycoides SC str. PG1
Subsystem of KBase model GCF_000011445.1, a genome-scale metabolic model of Mycoplasma mycoides subsp. mycoides SC str. PG1. It holds 3 reactions.
The model file names no subsystems; reactions are grouped by the subsystem or pathway that their identifiers have in BiGG, VMH, KEGG or MetaCyc, so a group may be only a fragment of its pathway.

1. (S)-3-Hydroxy-3-methylglutaryl-CoA hydro-lyase (trans-3-methylglutaconyl-CoA-forming) (rxn01504_c0), EC 4.2.1.18
   HMG-CoA => H2O + 3-Methylglutaconyl-CoA  (cytosol)

2. 3-Methylcrotonoyl-CoA:carbon-dioxide ligase (ADP-forming) (rxn02889_c0), EC 6.4.1.4
   ADP + Phosphate + H+ + 3-Methylglutaconyl-CoA => ATP + H2CO3 + Dimethylacryloyl-CoA  (cytosol)

3. L-leucine:NAD+ oxidoreductase(deaminating) (rxn00804_c0), EC 1.4.1.9
   NADH + NH3 + H+ + 4MOP => H2O + NAD + L-Leucine  (cytosol)